L-valine degradation II in an organism or community that the file does not name
Subsystem of Borkfalkia_sp904373255_corn_gapFilled_adapted (ParkinsonLab/Chicken_microbiome), a genome-scale metabolic model of an organism or community that the file does not name. It holds 5 reactions and 5 genes.

reaction | equation | compartment | EC | gene rule | PMID
Glycerol:NAD+ oxidoreductase | NAD + Glycerol <=> H+ + NADH + D-Glyceraldehyde | cytosol | 1.1.1.21, 1.1.1.139 | k141_154_5871_4681 or k141_207_5929_6741 or k141_417_556_1317 | -
L-Leucine:2-oxoglutarate aminotransferase | 2-Oxoglutarate + L-Leucine <=> L-Glutamate + 4MOP | cytosol | 2.6.1.42 | k141_83_1683_2732 | -
L-Valine:2-oxoglutarate aminotransferase | 2-Oxoglutarate + L-Valine <=> L-Glutamate + 3-Methyl-2-oxobutanoate | cytosol | 2.6.1.42 | k141_83_1683_2732 | -
L-Isoleucine:2-oxoglutarate aminotransferase | 2-Oxoglutarate + L-Isoleucine <=> L-Glutamate + 3MOP | cytosol | 2.6.1.42 | k141_83_1683_2732 | -
Propane-1,3-diol:NAD+ 1-oxidoreductase | H+ + NADH + Propanal <=> NAD + Optal | cytosol | 1.1.1.202 | k141_154_5871_4681 or k141_408_1840_701 | -